De Novo Triacylglycerol Biosynthesis TG(i-19:0/i-20:0/i-22:0) (SMP0103638, PW104678)

Organism: Mus musculus
Category: Metabolic

Description:
A triglyceride (TG, triacylglycerol, TAG, or triacylglyceride) is an ester derived from glycerol and three fatty acids. Triglycerides are the main constituents of body fat in humans and other animals, as well as vegetable fat. They are also present in the blood to enable the bidirectional transference of adipose fat and blood glucose from the liver, and are a major component of human skin oils (Wikipedia). De novo biosynthesis of triglycerides is also known as the phosphatidic acid pathway, and it is mainly associated with the liver and adipose tissue. All membrane-localized enzymes are coloured dark green in the image. First, dihydroxyacetone phosphate (or glycerone phosphate) from glycolysis is used by the cytosolic enzyme glycerol-3-phosphate dehydrogenase [NAD(+)] to synthesize sn-glycerol 3-phosphate. Second, the mitochondrial outer membrane enzyme glycerol-3-phosphate acyltransferase esterifies an acyl-group to the sn-1 position of sn-glycerol 3-phosphate to form 1-acyl-sn-glycerol 3-phosphate (lysophosphatidic acid or LPA). The next three steps are localized to the endoplasmic reticulum membrane. The enzyme 1-acyl-sn-glycerol-3-phosphate acyltransferase converts LPA into phosphatidic acid (1,2-diacyl-sn-glycerol 3-phosphate) by esterifying an acyl-group to the sn-2 position of the glycerol backbone. Next, magnesium-dependent phosphatidate phosphatase catalyzes the conversion of phosphatidic acid into diacylglycerol. Last, the enzyme diacylglycerol O-acyltransferase synthesizes triacylglycerol from diacylglycerol and a fatty acyl-CoA.

Proteins:
Diacylglycerol O-acyltransferase 1 (Dgat1, Q9Z2A7); Glycerol-3-phosphate acyltransferase 1, mitochondrial (Gpam, Q61586); Phosphatidate phosphatase LPIN1 (Lpin1, Q91ZP3); 1-acyl-sn-glycerol-3-phosphate acyltransferase beta (Agpat2, Q8K3K7); Glycerol-3-phosphate dehydrogenase [NAD(+)], cytoplasmic (Gpd1, P13707)

Metabolites:
Coenzyme A; DG(i-19:0/i-20:0/0:0); Dihydroxyacetone phosphate; Glycerol 3-phosphate; Hydrogen Ion; Isodocosanoyl-CoA; Isoeicosanoyl-CoA; Isononadecanoyl-CoA; LPA(i-19:0/0:0); NAD; NADH; PA(i-19:0/i-20:0); Phosphate; TG(i-19:0/i-20:0/i-22:0); Water

Reactions:
1. NADH + Dihydroxyacetone phosphate + Hydrogen Ion => NAD + Glycerol 3-phosphate; enzyme: Glycerol-3-phosphate dehydrogenase [NAD(+)], cytoplasmic (Gpd1)
2. Isononadecanoyl-CoA + Glycerol 3-phosphate => Coenzyme A + LPA(i-19:0/0:0); enzyme: Glycerol-3-phosphate acyltransferase 1, mitochondrial (Gpam)
3. Transport: LPA(i-19:0/0:0) [Mitochondrial Outer Membrane] => LPA(i-19:0/0:0) [Endoplasmic Reticulum Membrane]
4. LPA(i-19:0/0:0) + Isoeicosanoyl-CoA => Coenzyme A + PA(i-19:0/i-20:0); enzyme: 1-acyl-sn-glycerol-3-phosphate acyltransferase beta (Agpat2)
5. PA(i-19:0/i-20:0) + Water => DG(i-19:0/i-20:0/0:0) + Phosphate; enzyme: Phosphatidate phosphatase LPIN1 (Lpin1)
6. Isodocosanoyl-CoA + DG(i-19:0/i-20:0/0:0) => Coenzyme A + TG(i-19:0/i-20:0/i-22:0); enzyme: Diacylglycerol O-acyltransferase 1 (Dgat1)

Linked pathways:
Glycolysis via Dihydroxyacetone phosphate